Bifidobacterium shunt in an organism or community that the file does not name
Subsystem of MAG9 (Sahak212/metabolic_models), a genome-scale metabolic model of an organism or community that the file does not name. It holds 21 reactions and 11 genes.

1. ATP:acetate phosphotransferase (rxn00225_c0), EC 2.7.2.1
   ATP + Acetate ⇌ ADP + Acetylphosphate  (cytosol)
   Genes: contig_201_pilon_pilon_572148_573353

2. 2-phospho-D-glycerate hydro-lyase (phosphoenolpyruvate-forming) (rxn00459_c0), EC 4.2.1.11
   2-Phospho-D-glycerate ⇌ H2O + Phosphoenolpyruvate  (cytosol)
   Genes: contig_201_pilon_pilon_211132_212382 or contig_422_pilon_pilon_76864_78099

3. ATP:pyruvate 2-O-phosphotransferase (rxn00148_c0), EC 2.7.1.40
   H+ + ADP + Phosphoenolpyruvate → Pyruvate + ATP  (cytosol)
   Genes: contig_201_pilon_pilon_358197_359945 or contig_422_pilon_pilon_75259_73529

4. GTP:pyruvate 2-O-phosphotransferase (rxn00304_c0), EC 2.7.1.40
   H+ + Phosphoenolpyruvate + GDP → Pyruvate + GTP  (cytosol)
   Genes: contig_201_pilon_pilon_358197_359945 or contig_422_pilon_pilon_75259_73529

5. CTP:pyruvate 2-O-phosphotransferase (rxn00411_c0), EC 2.7.1.40
   H+ + Phosphoenolpyruvate + CDP → Pyruvate + CTP  (cytosol)
   Genes: contig_201_pilon_pilon_358197_359945 or contig_422_pilon_pilon_75259_73529

6. UTP:pyruvate 2-O-phosphotransferase (rxn00460_c0), EC 2.7.1.40
   H+ + UDP + Phosphoenolpyruvate → Pyruvate + UTP  (cytosol)
   Genes: contig_201_pilon_pilon_358197_359945 or contig_422_pilon_pilon_75259_73529

7. ITP:pyruvate 2-O-phosphotransferase (rxn00517_c0), EC 2.7.1.40
   H+ + Phosphoenolpyruvate + IDP → Pyruvate + ITP  (cytosol)
   Genes: contig_201_pilon_pilon_358197_359945 or contig_422_pilon_pilon_75259_73529

8. dATP:pyruvate 2-O-phosphotransferase (rxn00840_c0), EC 2.7.1.40
   H+ + Phosphoenolpyruvate + dADP → Pyruvate + dATP  (cytosol)
   Genes: contig_201_pilon_pilon_358197_359945 or contig_422_pilon_pilon_75259_73529

9. dGTP:pyruvate 2-O-phosphotransferase (rxn01354_c0), EC 2.7.1.40
   H+ + Phosphoenolpyruvate + dGDP → Pyruvate + dGTP  (cytosol)
   Genes: contig_201_pilon_pilon_358197_359945 or contig_422_pilon_pilon_75259_73529

10. NTP:pyruvate O2-phosphotransferase (rxn01667_c0), EC 2.7.1.40
   H+ + Phosphoenolpyruvate + NDP → Pyruvate + NTP  (cytosol)
   Genes: contig_201_pilon_pilon_358197_359945 or contig_422_pilon_pilon_75259_73529

11. D-glucose-6-phosphate aldose-ketose-isomerase (rxn00558_c0), EC 5.3.1.9
   D-glucose-6-phosphate ⇌ D-fructose-6-phosphate  (cytosol)
   Genes: contig_201_pilon_pilon_183380_184387

12. sedoheptulose-7-phosphate:D-glyceraldehyde-3-phosphate glyceronetransferase (rxn01333_c0), EC 2.2.1.2
   Glyceraldehyde3-phosphate + Sedoheptulose7-phosphate ⇌ D-fructose-6-phosphate + D-Erythrose4-phosphate  (cytosol)
   Genes: contig_64_pilon_pilon_316978_316331

13. beta-D-Glucose 6-phosphate ketol-isomerase (rxn02380_c0), EC 5.3.1.9
   beta-D-Glucose 6-phosphate ⇌ D-fructose-6-phosphate  (cytosol)
   Genes: contig_201_pilon_pilon_183380_184387

14. D-Glyceraldehyde-3-phosphate:NAD+ oxidoreductase(phosphorylating) (rxn00781_c0), EC 1.2.1.12
   Phosphate + NAD + Glyceraldehyde3-phosphate ⇌ H+ + NADH + 1,3-Bisphospho-D-glycerate  (cytosol)
   Genes: contig_201_pilon_pilon_206429_207433

15. ATP:3-phospho-D-glycerate 1-phosphotransferase (rxn01100_c0), EC 2.7.2.3
   ATP + 3-Phosphoglycerate ⇌ ADP + 1,3-Bisphospho-D-glycerate  (cytosol)
   Genes: contig_201_pilon_pilon_207457_208623

16. 2-Phospho-D-glycerate 2,3-phosphomutase (rxn01106_c0), EC 5.4.2.12
   2-Phospho-D-glycerate ⇌ 3-Phosphoglycerate  (cytosol)
   Genes: contig_201_pilon_pilon_209530_211056

17. D-Ribulose-5-phosphate 3-epimerase (rxn01116_c0), EC 5.1.3.1
   D-Ribulose5-phosphate ⇌ D-Xylulose5-phosphate  (cytosol)
   Genes: contig_201_pilon_pilon_555351_555983

18. alpha-D-Glucose 6-phosphate ketol-isomerase (rxn01977_c0), EC 5.3.1.9
   D-glucose-6-phosphate ⇌ beta-D-Glucose 6-phosphate  (cytosol)
   Genes: contig_201_pilon_pilon_183380_184387

19. 3-Phospho-D-erythronate hydro-lyase (rxn02936_c0), EC 4.2.1.11
   3-Phospho-D-erythronate ⇌ H2O + Phosphoenol-4-deoxy-3-tetrulosonate  (cytosol)
   Genes: contig_201_pilon_pilon_211132_212382 or contig_422_pilon_pilon_76864_78099

20. alpha-D-Glucose 6-phosphate ketol-isomerase (rxn15364_c0), EC 5.3.1.9
   6-O-phosphonato-alpha-D-glucopyranose ⇌ 6-O-phosphonato-beta-D-fructofuranose  (cytosol)
   Genes: contig_201_pilon_pilon_183380_184387

21. Ribulose Phosphate 3 Epimerase (rxn33862_c0), EC 5.1.3.1
   L-ribulose-5-phosphate ⇌ L-Xylulose 5-phosphate  (cytosol)
   Genes: contig_201_pilon_pilon_555351_555983

Genes: contig_201_pilon_pilon_358197_359945, contig_422_pilon_pilon_75259_73529, contig_201_pilon_pilon_572148_573353, contig_201_pilon_pilon_211132_212382, contig_422_pilon_pilon_76864_78099, contig_201_pilon_pilon_183380_184387, contig_201_pilon_pilon_206429_207433, contig_201_pilon_pilon_207457_208623, contig_201_pilon_pilon_209530_211056, contig_201_pilon_pilon_555351_555983, contig_64_pilon_pilon_316978_316331